Phosphatidylethanolamine Biosynthesis PE(18:2(9Z,12Z)/18:3(6Z,9Z,12Z)) (SMP0071490, PW072506)

Organism: Mus musculus
Category: Metabolite Pathway / Metabolic
Propagated by homology from PW016168

Summary:
Phosphatidylethanolamines (PE) are a class of phospholipids that incorporate a phosphoric acid headgroup into a diacylglycerol backbone. They are the second most abundant phospholipid in eukaryotic cell membranes, and contrary to phosphatidylcholine, it is concentrated with phosphatidylserine in the cell membrane's inner leaflet. In the visualization, all enzymes that are dark green in colour are membrane-localized. The first pathway synthesizes phosphatidylethanolamine from ethanolamine via the Kennedy pathway. First, the cytosol-localized enzyme choline/ethanolamine kinase catalyzes the conversion of choline into phosphocholine. Second, choline-phosphate cytidylyltransferase, localized to the endoplasmic reticulum membrane, catalyzes the conversion of phosphocholine to CDP-choline. Last, choline/ethanolaminephosphotransferase catalyzes phosphatidylcholine biosynthesis from CDP-choline. It requires either magnesium or manganese ions as cofactors. Phosphatidylethanolamine is also synthesized from phosphatidylserine at the mitochondrial inner membrane by phosphatidylserine decarboxylase. Phosphatidylserine, itself, is synthesized using a base-exchange reaction with phosphatidylcholine. This reaction is catalyzed by phosphatidylserine synthase which is located in the endoplasmic reticulum membrane.

Reactions and transport:
1. PC(18:2(9Z,12Z)/18:3(6Z,9Z,12Z)) + L-Serine => PS(18:2(9Z,12Z)/18:3(6Z,9Z,12Z)) + Choline; enzyme: Phosphatidylserine synthase 1 (Ptdss1); EC 2.7.8.-
2. Transport: PS(18:2(9Z,12Z)/18:3(6Z,9Z,12Z)) [Endoplasmic Reticulum Membrane] => PS(18:2(9Z,12Z)/18:3(6Z,9Z,12Z)) [Mitochondrial Inner Membrane]
3. PS(18:2(9Z,12Z)/18:3(6Z,9Z,12Z)) => Carbon dioxide + PE(18:2(9Z,12Z)/18:3(6Z,9Z,12Z)); enzyme: Phosphatidylserine decarboxylase proenzyme, mitochondrial (Pisd)
4. Transport: PE(18:2(9Z,12Z)/18:3(6Z,9Z,12Z)) [Endoplasmic Reticulum Membrane] => PE(18:2(9Z,12Z)/18:3(6Z,9Z,12Z)) [Mitochondrial Inner Membrane]
5. Ethanolamine + Adenosine triphosphate => Adenosine diphosphate + Hydrogen Ion + O-Phosphoethanolamine; enzyme: Choline kinase alpha (Chka); EC 2.7.1.82
6. Cytidine triphosphate + O-Phosphoethanolamine => CDP-Ethanolamine + Pyrophosphate; enzyme: Ethanolamine-phosphate cytidylyltransferase (Pcyt2); EC 2.7.7.14
7. DG(18:2(9Z,12Z)/18:3(6Z,9Z,12Z)/0:0) + CDP-Ethanolamine => Cytidine monophosphate + PE(18:2(9Z,12Z)/18:3(6Z,9Z,12Z)); enzyme: Choline/ethanolaminephosphotransferase 1 (Cept1)

Linked pathways:
Phosphatidylcholine Biosynthesis via PC(18:2(9Z,12Z)/18:3(6Z,9Z,12Z))

Proteins:
Phosphatidylserine synthase 1 (Ptdss1, Q99LH2); Ethanolamine-phosphate cytidylyltransferase (Pcyt2, Q922E4); Choline kinase alpha (Chka, O54804); Choline/ethanolaminephosphotransferase 1 (Cept1, Q8BGS7); Phosphatidylserine decarboxylase proenzyme, mitochondrial (Pisd, Q8BSF4)

Metabolites:
Adenosine diphosphate; Adenosine triphosphate; CDP-Ethanolamine; Carbon dioxide; Choline; Cytidine monophosphate; Cytidine triphosphate; DG(18:2(9Z,12Z)/18:3(6Z,9Z,12Z)/0:0); Ethanolamine; Hydrogen Ion; L-Serine; O-Phosphoethanolamine; PC(18:2(9Z,12Z)/18:3(6Z,9Z,12Z)); PE(18:2(9Z,12Z)/18:3(6Z,9Z,12Z)); PS(18:2(9Z,12Z)/18:3(6Z,9Z,12Z)); Pyrophosphate

References:
PMID 19468303, PMID 15489334, PMID 15161093, PMID 21183079, PMID 10432300, PMID 16141072, PMID 6862014